Cardiolipin Biosynthesis CL(i-13:0/a-25:0/i-24:0/a-21:0)[rac] (SMP0428223)

Organism: Mus musculus
Category: Metabolite Pathway / Metabolic

Description:
Cardiolipin (CL) is an important component of the inner mitochondrial membrane where it constitutes about 20% of the total lipid composition. It is essential for the optimal function of numerous enzymes that are involved in mitochondrial energy metabolism (Wikipedia). Cardiolipin biosynthesis occurs mainly in the mitochondria, but there also exists an alternative synthesis route for CDP-diacylglycerol that takes place in the endoplasmic reticulum. This second route may supplement this pathway. All membrane-localized enzymes are coloured dark green in the image. First, dihydroxyacetone phosphate (or glycerone phosphate) from glycolysis is used by the cytosolic enzyme glycerol-3-phosphate dehydrogenase [NAD(+)] to synthesize sn-glycerol 3-phosphate. Second, the mitochondrial outer membrane enzyme glycerol-3-phosphate acyltransferase esterifies an acyl-group to the sn-1 position of sn-glycerol 3-phosphate to form 1-acyl-sn-glycerol 3-phosphate (lysophosphatidic acid or LPA). Third, the enzyme 1-acyl-sn-glycerol-3-phosphate acyltransferase converts LPA into phosphatidic acid (PA or 1,2-diacyl-sn-glycerol 3-phosphate) by esterifying an acyl-group to the sn-2 position of the glycerol backbone. PA is then transferred to the inner mitochondrial membrane to continue cardiolipin synthesis. Fourth, magnesium-dependent phosphatidate cytidylyltransferase catalyzes the conversion of PA into CDP-diacylglycerol. Fifth, CDP-diacylglycerol--glycerol-3-phosphate 3-phosphatidyltransferase synthesizes phosphatidylglycerophosphate (PGP). Sixth, phosphatidylglycerophosphatase and protein-tyrosine phosphatase dephosphorylates PGP to form phosphatidylglycerol (PG). Last, cardiolipin synthase catalyzes the synthesis of cardiolipin by transferring a phosphatidyl group from a second CDP-diacylglycerol to PG. It requires a divalent metal cation cofactor.

Proteins:
Glycerol-3-phosphate dehydrogenase [NAD(+)], cytoplasmic (Gpd1, P13707); Glycerol-3-phosphate dehydrogenase [NAD(+)], cytoplasmic (Gpd1, Q5DTS5); 1-Acyl-sn-glycerol-3-phosphate acyltransferase epsilon (Agpat5, Q9D1E8); 1-acyl-sn-glycerol-3-phosphate acyltransferase epsilon (Agpat5, Q8CGN6); Phosphatidate cytidylyltransferase 2 (Cds2, Q99L43); Phosphatidate cytidylyltransferase 2 (Cds2, Q6NSU1); CDP-diacylglycerol--glycerol-3-phosphate 3-phosphatidyltransferase, mitochondrial (Pgs1, Q8BHF7); CDP-diacylglycerol--glycerol-3-phosphate 3-phosphatidyltransferase, mitochondrial (Pgs1, Q8R4R7); Phosphatidylglycerophosphatase and protein-tyrosine phosphatase 1 (Ptpmt1, Q66GT5); Phosphatidylglycerophosphatase and protein-tyrosine phosphatase 1 (Ptpmt1, Q9D622); Glycerol-3-phosphate acyltransferase; Cardiolipin synthase

Genes in the diagram:
Gpam, Crls1

Metabolites:
Anteisopentacosanoyl-CoA; CDP-DG(i-13:0/a-25:0); CDP-DG(i-24:0/a-21:0); Coenzyme A; Cytidine monophosphate; Cytidine triphosphate; Dihydroxyacetone phosphate; Glycerol 3-phosphate; Hydrogen Ion; Isotridecanoyl-CoA; LysoPA(i-13:0/0:0); NAD; NADH; PA(i-13:0/a-25:0); PG(16:0/16:0); PGP(i-13:0/a-25:0); Phosphate; Pyrophosphate; Water

Reactions among these elements:
1. Dihydroxyacetone phosphate + NADH => Glycerol 3-phosphate + NAD; catalyst: Glycerol-3-phosphate dehydrogenase [NAD(+)], cytoplasmic (Gpd1)
2. Isotridecanoyl-CoA + Glycerol 3-phosphate => Coenzyme A + LysoPA(i-13:0/0:0); catalyst: Glycerol-3-phosphate acyltransferase
3. LysoPA(i-13:0/0:0) + Anteisopentacosanoyl-CoA => PA(i-13:0/a-25:0) + Coenzyme A; catalyst: 1-Acyl-sn-glycerol-3-phosphate acyltransferase epsilon
4. Cytidine triphosphate + PA(i-13:0/a-25:0) => Pyrophosphate + CDP-DG(i-13:0/a-25:0); catalyst: Phosphatidate cytidylyltransferase 2
5. CDP-DG(i-13:0/a-25:0) + Glycerol 3-phosphate => PGP(i-13:0/a-25:0) + Cytidine monophosphate; catalyst: CDP-diacylglycerol--glycerol-3-phosphate 3-phosphatidyltransferase, mitochondrial

References:
PMID 3027100, PMID 3755721, PMID 3015943, PMID 1721057, PMID 16682971, PMID 16141072